Carotenoid biosynthesis in Paramagnetospirillum magneticum AMB-1
Subsystem of KBase model GCF_000009985.1, a genome-scale metabolic model of Paramagnetospirillum magneticum AMB-1. It holds 3 reactions and 2 genes.
The model file names no subsystems; reactions are grouped by the subsystem or pathway that their identifiers have in BiGG, VMH, KEGG or MetaCyc, so a group may be only a fragment of its pathway.

1. Geranylgeranyl-diphosphate:geranylgeranyl-diphosphate geranylgeranyltransferase (rxn01489_c0), EC 2.5.1.32, 2.5.1.99
   2 Geranylgeranyl diphosphate → PPi + H+ + Prephytoene diphosphate  (cytosol)
   Genes: AMB_RS06915 and AMB_RS06910
   KEGG R02065

2. prephytoene diphosphate:geranylgeranyl-diphosphate geranylgeranyltransferase (rxn02945_c0), EC 2.5.1.32
   Prephytoene diphosphate → PPi + H+ + 15-cis-Phytoene  (cytosol)
   Genes: AMB_RS06915 and AMB_RS06910
   KEGG R04218

3. prephytoene diphosphate:geranylgeranyl-diphosphate geranylgeranyltransferase (rxn05031_c0), EC 2.5.1.32
   Prephytoene diphosphate → PPi + H+ + Phytoene  (cytosol)
   Genes: AMB_RS06915 and AMB_RS06910
   KEGG R07270